One subsystem of blankName (saracardoso/Metabolic_Models), a genome-scale metabolic model of Homo sapiens: 8 reactions and 205 genes.

1. MAR07624, EC 3.2.2.19
   [protein]-omega-N-(ADP-D-ribosyl)-L-arginine + H2O → [protein]-L-arginine + ADP-ribose  (cytosol)
   Genes: ADPRH

2. MAR07622, EC 3.5.3.15
   [protein]-L-arginine + H2O → [protein]-L-citrulline + NH4+  (cytosol)
   Genes: PADI2 or PADI3 or PADI1 or PADI4 or PADI6 Closed in the default model.

3. MAR09735
   [protein]-L-citrulline + H2O → [protein] + citrulline  (cytosol) Closed in the default model.

4. MAR07282
   [protein] + asparagine → [protein]-L-asparagine + H2O  (cytosol)

5. MAR07621
   [protein] + arginine → [protein]-L-arginine + H2O  (cytosol)

6. MAR07626, EC 3.2.2.19
   H2O + N(omega)-(ADP-D-ribosyl)-L-arginine → ADP-ribose + arginine  (cytosol)
   Genes: ADPRH

7. MAR07617, EC 2.7.10.1, 2.7.10.2, 2.7.12.1, 2.7.12.2
   [protein]-L-tyrosine + ATP → [protein]-tyrosine-phosphate + ADP + H+  (cytosol)
   Genes: (ERBB2 and EGFR) or (MAP2K2 and MAP2K1) or (PTK2B and EPHA1 and LCK) or (FLT4 and KDR) or FGR or MATK or DYRK4 or BTK or FYN or CLK1 or INSRR or MUSK or MAP2K3 or EPHA3 or ROS1 or STYK1 or TNK2 or LTK or ERBB3 or MAP2K4 or TIE1 or FGFR2 or FGFR3 or TESK2 or EPHA8 or TXK or MAP2K7 or FGFR1 or EPHA6 or TYRO3 or JAK2 or ABL1 or PTK6 or HCK or BMX or FLT1 or CSK or DYRK1B or TYK2 or JAK3 or MET or EPHB6 or TESK1 or MAP2K6 or FRK or PTK7 or TTK or CLK4 or ITK or PDGFRB or ZAP70 or EPHA4 or TEK or FLT3 or SRMS or DYRK2 or EPHB2 or PDGFRA or EPHA7 or TEC or BLK or MAP2K5 or IGF1R or NTRK3 or LMTK3 or EPHA2 or ABL2 or DYRK3 or EPHA5 or NTRK2 or FER or MERTK or EPHB1 or KIT or DYRK1A or FGFR4 or JAK1 or DDR2 or RYK or MST1R or LMTK2 or SYK or RET or AXL or SPRYD3 or PBK or ROR2 or PTK2 or ALK or INSR or PEAK1 or TNK1 or YES1 or CLK2 or ERBB4 or CLK3 or FES or CSF1R or EPHB3 or EPHA10 or ROR1 or EPHB4 or SRC or NTRK1 or DDR1 or INSL3 or LYN or PRAG1 Closed in the default model.

8. MAR07618, EC 3.1.3.48
   [protein]-tyrosine-phosphate + H2O → [protein]-L-tyrosine + Pi  (cytosol)
   Genes: PTPRN or PTPRU or EYA2 or PTPN3 or PTPN21 or PTPN18 or PTPN23 or CDC14A or DUSP13B or PTPRH or PTPRC or CDC14B or DUSP12 or SSH1 or PTPN4 or MTMR3 or CDKN3 or CDC25B or EYA1 or PTPRS or PTPRZ1 or DUSP3 or PTPMT1 or PTPN5 or DUSP16 or PTPN6 or PTP4A1 or EYA4 or EPM2A or DUSP22 or DNAJC6 or DUSP1 or DUSP4 or PTPRB or PTPN12 or STYXL1 or DUSP9 or PTPRE or PTPRA or DUSP26 or PTPN22 or DUSP5 or DUSP6 or SSH2 or PTPRF or DUSP10 or ACP1 or PTPN7 or DUSP11 or PTPRG or PTPRJ or DUSP15 or PTPRO or PTPN14 or PTPRK or PTPRR or PTPRD or PTPRN2 or DUSP2 or PTPDC1 or EYA3 or CDC25C or DUSP23 or DUSP19 or PTPN13 or CDC25A or DUSP7 or DUSP18 or PTPN9 or FRMPD2 or SSH3 or PTPRM or PTPN2 or PTPN11 or PTP4A2 or PTP4A3 or DUSP8 or DUSP28 or DUSP29 or DUSP21 or PTPRT or PTPN1 or STYXL2 or CHMP4A or TPTE or DUSP14 Closed in the default model.

Subsystem: Protein modification